A KEGG organism pathway
Organism: Helicobacter pylori Aklavik117 (Prokaryotes > Bacteria > Campylobacterota > Helicobacter)
Projected from a reference pathway through KEGG orthologs, so not all of it need apply to this organism.

Reactions
  2-Hydroxymuconate <=> gamma-Oxalocrotonate (R03966, EC 5.3.2.6). Catalysed by 4-oxalocrotonate tautomerase: HPAKL117_04415.
  2-Hydroxy-5-methyl-cis,cis-muconate <=> 2-Oxo-5-methyl-cis-muconate (R05389, EC 5.3.2.6). Catalysed by 4-oxalocrotonate tautomerase: HPAKL117_04415.
  Phenol => 4-Hydroxybenzoate. 4-Hydroxybenzoate <=> Phenol + CO2 (R01238, EC 4.1.1.61). Catalysed by flavin prenyltransferase: HPAKL117_07085.

Name of this pathway: Degradation of aromatic compounds - Helicobacter pylori Aklavik117
KEGG pathway hpya01220
Class: Pathway map

Microorganisms are known to be capable of degrading diverse chemical substances including man-made chemicals in the environment that are mostly aromatic compounds. This diagram illustrates combination patterns of reaction modules for biodegradation of aromatic compounds, consisting of three main types of ring dihydroxylation modules, followed by meta- or ortho-cleavage modules, together with an optional preprocessing module for converting methyl group to carboxyl group on the aromatic ring.
